C5-Branched dibasic acid metabolism in Cutibacterium acnes KPA171202
Subsystem of 267747.3 (emmamglass/PATHGENN), a genome-scale metabolic model of Cutibacterium acnes KPA171202. It holds 3 reactions and 3 genes.
The model file names no subsystems; reactions are grouped by the subsystem or pathway that their identifiers have in BiGG, VMH, KEGG or MetaCyc, so a group may be only a fragment of its pathway.
Identifiers like pac:PPA1755 are KEGG genes, often of other species, which seem to stand in for this genome's matching genes.

- Itaconate + ATP + CoA ⇌ Itaconyl-CoA + ADP + Phosphate in the cytosol. Itaconate--CoA ligase (ADP-forming) (EC 6.2.1.5), encoded by pac:PPA1755 or pac:PPA1754.
- Succinyl-CoA + Itaconate ⇌ Succinate + Itaconyl-CoA in the cytosol. Succinyl-CoA:citramalate CoA-transferase (EC 2.8.3.20, 2.8.3.7), encoded by llg:44548918_02119.
- S-Citramalate + Succinyl-CoA ⇌ Succinate + L-Citramalyl-CoA in the cytosol. Succinyl-CoA:citramalate CoA-transferase (EC 2.8.3.7), encoded by llg:44548918_02119.

Genes: pac:PPA1755, pac:PPA1754, llg:44548918_02119